Sterol Biosynthesis in Limosilactobacillus reuteri
Subsystem of Lreu_draft_3 (Lactobacillus_reuteri_MM41A_GEM), a genome-scale metabolic model of Limosilactobacillus reuteri. It holds 7 reactions and 5 genes.
The model file names no subsystems; reactions are grouped by the subsystem or pathway that their identifiers have in BiGG, VMH, KEGG or MetaCyc, so a group may be only a fragment of its pathway.

- CoA + R Mevalonate + 2 NADP+ <=> 2 H+ + Hydroxymethylglutaryl CoA + 2 NADPH in the cytosol. Hydroxymethylglutaryl CoA reductase (EC 1.1.1.34), encoded by MBLCLPDI_00223 or MBLCLPDI_01136.
- ATP + R Mevalonate => R 5 Phosphomevalonate + ADP + H+ in the cytosol. Mevalonate kinase  atp (EC 2.7.1.36), encoded by MBLCLPDI_01002.
- R 5 Phosphomevalonate + ATP => R 5 Diphosphomevalonate + ADP in the cytosol. phosphomevalonate kinase (EC 2.7.4.2), encoded by MBLCLPDI_01000.
- R 5 Diphosphomevalonate + ATP => ADP + CO2 + Isopentenyl diphosphate + Phosphate in the cytosol. Diphosphomevalonate decarboxylase (EC 4.1.1.33), encoded by MBLCLPDI_01001.
- CTP + R Mevalonate => R 5 Phosphomevalonate + CDP + H+ in the cytosol. mevalonate kinase (ctp) (EC 2.7.1.36), encoded by MBLCLPDI_01002.
- GTP + R Mevalonate => R 5 Phosphomevalonate + GDP + H+ in the cytosol. mevalonate kinase (gtp) (EC 2.7.1.36), encoded by MBLCLPDI_01002.
- R Mevalonate + UTP => R 5 Phosphomevalonate + H+ + UDP in the cytosol. mevalonate kinase (utp) (EC 2.7.1.36), encoded by MBLCLPDI_01002.